One subsystem of Path2Models BMID000000141586, a genome-scale metabolic model of Acetobacter pasteurianus IFO 3283-07: 4 reactions and 4 genes.
The model assigns no subsystems; reactions are grouped by the KEGG pathway of their KEGG reaction, so a group may be only a fragment of its pathway. Arrows are two-way because the pipeline did not curate directions.

1. D-Ribulose-5-phosphate 3-epimerase, EC 5.1.3.1
   D-xylulose 5-phosphate(2-) <=> D-ribulose 5-phosphate(2-)  (intracellular)
   Genes: APA07_08750
   KEGG R01529

2. UTP:alpha-D-glucose-1-phosphate uridylyltransferase, EC 2.7.7.9
   H(+) + diphosphate(3-) + UDP-D-glucose(2-) <=> H(+) + UTP (3-) + alpha-D-glucose 1-phosphate(2-)  (intracellular)
   Genes: APA07_11170
   KEGG R00289

3. UDP-glucose:NAD+ 6-oxidoreductase, EC 1.1.1.22
   H2O + UDP-D-glucose(2-) + 2 NAD(+) <=> 3 H(+) + 2 NADH(2-) + UDP-alpha-D-glucuronate(3-)  (intracellular)
   Genes: APA07_17690
   KEGG R00286

4. D-Mannonate:NAD+ 5-oxidoreductase, EC 1.1.1.57
   H(+) + NADH(2-) + D-fructuronate <=> D-mannonate + NAD(+)  (intracellular)
   Genes: APA07_40070
   KEGG R02454

Subsystem: Pentose and glucuronate interconversions